One subsystem of 1224745.3.PATRIC.KEGGprot.bhi (csbl/cdifficile_diet_interactions), a genome-scale metabolic model of an organism or community that the file does not name: 4 reactions and 4 genes.
The model file names no subsystems; reactions are grouped by the subsystem or pathway that their identifiers have in BiGG, VMH, KEGG or MetaCyc, so a group may be only a fragment of its pathway.
The model names genes by KEGG entries, such as abae:CL176_02520. These are probably homologs, not this organism's own genes.

- Succinate + Q ⇌ QH2 + Fumarate in the cytosol. Complex_II (EC 1.3.5.1), encoded by abae:CL176_02520.
- L-Malate ⇌ H2O + Fumarate in the cytosol. Fumarate Hydratase (EC 4.2.1.2), encoded by cdf:CD630_10030 or cdf:CD630_10040.
- Citrate ⇌ H2O + cis-Aconitate in the cytosol. Aconitate Hydratase (EC 4.2.1.3, 4.2.1.4), encoded by cdf:CD630_08330.
- cis-Aconitate + H2O ⇌ Isocitrate in the cytosol. Aconitate Hydratase, Cytoplasmic, Putative / Citrate Hydro-Lyase/Aconitase, Putative (EC 4.2.1.3), encoded by cdf:CD630_08330.

Subsystem: Citrate cycle (TCA cycle)